S28_minglc_871_04-11-2021 (andreas-wagner-uzh/community-assembly-2022): Primary bile acid biosynthesis
Organism: an organism or community that the file does not name
3 reactions.
The model file names no subsystems; reactions are grouped by the subsystem or pathway that their identifiers have in BiGG, VMH, KEGG or MetaCyc, so a group may be only a fragment of its pathway.

1. 3alpha,7alpha-dihydroxy-5beta-cholestanate,NADPH:oxygenoxidoreductase (26-hydroxylating) (R08760)
   NADPH + O2 + H+ + 3alpha,7alpha-Dihydroxy-5beta-cholestan-26-al → H2O + NADP + 3alpha,7alpha-Dihydroxy-5beta-cholestanate  (cytosol)

2. choloyl-CoA hydrolase (R07296)
   H2O + Choloyl-CoA ⇌ CoA + Cholate  (cytosol)

3. 3alpha,7alpha,12alpha-trihydroxy-5beta-cholestanoate,NADPH:oxygenoxidoreductase (26-hydroxylating) (R08761)
   NADPH + O2 + H+ + 3alpha,7alpha,12alpha-Trihydroxy-5beta-cholestan-26-al → H2O + NADP + 3alpha,7alpha,12alpha-Trihydroxy-5beta-cholestanate  (cytosol)